rosmarinic acid biosynthesis I in an organism or community that the file does not name
Subsystem of R_gnavus (DriesClose/Validation-PaRMMoSaHN), a genome-scale metabolic model of an organism or community that the file does not name. It holds 6 reactions and 2 genes.

1. L-Tryptophan:2-oxoglutarate aminotransferase, EC 2.6.1.1, 2.6.1.57, 2.6.1.27
   2-Oxoglutarate + L-Tryptophan <-> L-Glutamate + Indolepyruvate  (cytosol)
   Genes: BPNJPA_14310
   KEGG R00684; MetaNetX MNXR104947

2. 5-Hydroxy-L-tryptophan:2-oxoglutarate aminotransferase, EC 2.6.1.1, 2.6.1.57, 2.6.1.27
   2-Oxoglutarate + 5-Hydroxy-L-tryptophan <-> L-Glutamate + 5-Hydroxyindolepyruvate  (cytosol)
   Genes: BPNJPA_14310
   MetaNetX MNXR107675

3. Phenyllactate:NAD+ oxidoreductase, EC 1.1.1.110, 1.1.1.222
   NAD + PLCT <-> H+ + NADH + Phenylpyruvate  (cytosol)
   Genes: BPNJPA_10675
   MetaNetX MNXR106955

4. Phenyllactate:NADP+ oxidoreductase, EC 1.1.1.110, 1.1.1.222
   NADP + PLCT <-> H+ + NADPH + Phenylpyruvate  (cytosol)
   Genes: BPNJPA_10675
   MetaNetX MNXR106956

5. 4-hydroxyphenyllactate:NAD+ oxidoreductase, EC 1.1.1.110, 1.1.1.222
   NAD + HPL <-> H+ + NADH + p-hydroxyphenylpyruvate  (cytosol)
   Genes: BPNJPA_10675
   KEGG R03336; MetaNetX MNXR94842

6. 4-Hydroxyphenyllactate:NADP+ oxidoreductase, EC 1.1.1.110, 1.1.1.222
   NADP + HPL <-> H+ + NADPH + p-hydroxyphenylpyruvate  (cytosol)
   Genes: BPNJPA_10675
   KEGG R03338; MetaNetX MNXR108104

Genes: BPNJPA_14310, BPNJPA_10675